One subsystem of Path2Models BMID000000140465, a genome-scale metabolic model of Aggregatibacter aphrophilus (strain NJ8700): 1 reaction and 4 genes.
The model assigns no subsystems; reactions are grouped by the KEGG pathway of their KEGG reaction, so a group may be only a fragment of its pathway. Arrows are two-way because the pipeline did not curate directions.

- H(+) + malonyl-CoA(5-) + ADP + phosphate <-> acetyl-CoA(4-) + ATP + bicarbonate in the intracellular. Acetyl-CoA:carbon-dioxide ligase (ADP-forming) (EC 6.4.1.2), encoded by NT05HA_0094 or NT05HA_0095 or NT05HA_0460 or NT05HA_0732.

Subsystem: Tetracycline biosynthesis